Phospholipid Biosynthesis CL(14:0/16:1(9Z)/16:1(9Z)/20:1(11Z)) (PW758429)

Organism: Escherichia coli
Category: Metabolic

Summary:
Phospholipids are membrane components in E. coli. The major phospholipids of E. coli are phosphatidylethanolamine, phosphatidylglycerol and cardiolipin. All phospholipids contain sn-glycerol-3-phosphate esterified with fatty acids at the sn-1 and sn-2 positions. The reaction starts from a glycerone phosphate (dihydroxyacetone phosphate) produced in glycolysis. The glycerone phosphate is transformed to a sn-glycerol 3-phosphate (glycerol 3 phosphate) by NADPH driven glycerol-3-phosphate dehydrogenase. Sn-glycerol 3-phosphate is transformed to a 1-acyl-sn-glycerol 3-phosphate(1-oleyl-2-lyso-phosphatidate , 1-palmitoylglycerol 3-phosphate , 1-stearoyl-sn-glycerol 3-phosphate). This can be achieve by a sn-glycerol-3-phosphate 1-0-acyltransferase that interacts either with a long-chain acyl-CoA or with an acyl-[acp]. The 1-acyl-sn-glycerol 3-phosphate is transformed into a 1,2-diacyl-sn-glycerol 3-phosphate through a 1-acylglycerol-3-phosphate O-acyltransferase. This compound is then converted into a CPD-diacylglycerol through a CTP (phosphatidate cytididyltransferase. CPD-diacylglycerol can be transformed either to a L-1-phosphatidylserine or a L-1-phosphatidylglycerol-phosphate through a phosphatidylserine synthase or a phosphatidylglycerophosphate synthase respectively. The L-1-phosphatidylserine transforms into L-1-phosphatidylethanolamine through a phosphatidylserine decarboxylase, o the other hand L-1-phosphatidylglycerol-phosphate gets transformed into a L-1-phosphatidyl-glycerol through a phosphatidylglycerophosphatase. These 2 products combines produce a cardiolipin and a ethanolamine. The L-1 phosphatidyl-glycerol can also interact with cardiolipin synthase resulting in a glycerol and a cardiolipin.

References:
PMID 26443744